A KEGG organism pathway
Organism: Arthrobacter citreus (Prokaryotes > Bacteria > Actinomycetota > Arthrobacter) (part 4 of 8)
Derived from the reference map by orthology, which does not show that the pathway is active here.

Reaction sequence 54 (genes listed for only part of it):
Step 3: L-Aspartate 4-semialdehyde <=> (2S,4S)-4-Hydroxy-2,3,4,5-tetrahydrodipicolinate. L-Aspartate 4-semialdehyde + Pyruvate <=> (2S,4S)-4-Hydroxy-2,3,4,5-tetrahydrodipicolinate + H2O (R10147, EC 4.3.3.7). Catalysed by 4-hydroxy-tetrahydrodipicolinate synthase: dapA (HPK19_09380).
Step 4: (2S,4S)-4-Hydroxy-2,3,4,5-tetrahydrodipicolinate <=> 2,3,4,5-Tetrahydrodipicolinate. 2,3,4,5-Tetrahydrodipicolinate + NAD+ + H2O <=> (2S,4S)-4-Hydroxy-2,3,4,5-tetrahydrodipicolinate + NADH + H+ (R04198, EC 1.17.1.8). Catalysed by 4-hydroxy-tetrahydrodipicolinate reductase: HPK19_02995. Alternatively: 2,3,4,5-Tetrahydrodipicolinate + NADP+ + H2O <=> (2S,4S)-4-Hydroxy-2,3,4,5-tetrahydrodipicolinate + NADPH + H+ (R04199, EC 1.17.1.8). Catalysed by 4-hydroxy-tetrahydrodipicolinate reductase: HPK19_02995.
Step 5: 2,3,4,5-Tetrahydrodipicolinate <=> N-Acetyl-L-2-amino-6-oxopimelate. 2,3,4,5-Tetrahydrodipicolinate + Acetyl-CoA + H2O <=> N-Acetyl-L-2-amino-6-oxopimelate + CoA (R04364, EC 2.3.1.89). Catalysed by tetrahydrodipicolinate N-acetyltransferase: dapD (HPK19_10425).
Step 6: N-Acetyl-L-2-amino-6-oxopimelate <=> N6-Acetyl-LL-2,6-diaminoheptanedioate. N6-Acetyl-LL-2,6-diaminoheptanedioate + 2-Oxoglutarate <=> N-Acetyl-L-2-amino-6-oxopimelate + L-Glutamate (R04467, EC 2.6.1.-). Catalysed by aminotransferase: HPK19_10510.
Step 7: N6-Acetyl-LL-2,6-diaminoheptanedioate <=> LL-2,6-Diaminoheptanedioate. N6-Acetyl-LL-2,6-diaminoheptanedioate + H2O <=> Acetate + LL-2,6-Diaminoheptanedioate (R02733, EC 3.5.1.47). Catalysed by N-acetyldiaminopimelate deacetylase: HPK19_10420.
Step 8: LL-2,6-Diaminoheptanedioate <=> meso-2,6-Diaminoheptanedioate. Reaction R02735. No gene is listed for this step.
Step 9: meso-2,6-Diaminoheptanedioate <=> L-Lysine. meso-2,6-Diaminoheptanedioate <=> L-Lysine + CO2 (R00451, EC 4.1.1.20). Catalysed by diaminopimelate decarboxylase: lysA (HPK19_18995).

Reaction sequence 55 (genes listed for only part of it):
Step 1: L-Aspartate <=> 4-Phospho-L-aspartate. Reaction R00480 (HPK19_01455, dapG, HPK19_23165), as in step 1 of reaction sequence 11.
Step 2: 4-Phospho-L-aspartate <=> L-Aspartate 4-semialdehyde. Reaction R02291 (asd), as in step 2 of reaction sequence 11.
Step 3: L-Aspartate 4-semialdehyde <=> (2S,4S)-4-Hydroxy-2,3,4,5-tetrahydrodipicolinate. Reaction R10147 (dapA), as in step 3 of reaction sequence 54.
Step 4: (2S,4S)-4-Hydroxy-2,3,4,5-tetrahydrodipicolinate <=> 2,3,4,5-Tetrahydrodipicolinate. Reaction R04198 (HPK19_02995), as in step 4 of reaction sequence 54. Alternatively: Reaction R04199 (HPK19_02995), as in step 4 of reaction sequence 54.
Step 5: 2,3,4,5-Tetrahydrodipicolinate <=> N-Succinyl-2-L-amino-6-oxoheptanedioate. Reaction R04365. No gene is listed for this step.
Step 6: N-Succinyl-2-L-amino-6-oxoheptanedioate <=> N-Succinyl-LL-2,6-diaminoheptanedioate. N-Succinyl-LL-2,6-diaminoheptanedioate + 2-Oxoglutarate <=> N-Succinyl-2-L-amino-6-oxoheptanedioate + L-Glutamate (R04475, EC 2.6.1.17). Catalysed by acetylornithine/N-succinyldiaminopimelate aminotransferase: HPK19_06770.
Step 7: N-Succinyl-LL-2,6-diaminoheptanedioate <=> LL-2,6-Diaminoheptanedioate. N-Succinyl-LL-2,6-diaminoheptanedioate + H2O <=> Succinate + LL-2,6-Diaminoheptanedioate (R02734, EC 3.5.1.18). Catalysed by succinyl-diaminopimelate desuccinylase: pepV (HPK19_22090).
Step 8: LL-2,6-Diaminoheptanedioate <=> meso-2,6-Diaminoheptanedioate. Reaction R02735. No gene is listed for this step.
Step 9: meso-2,6-Diaminoheptanedioate <=> L-Lysine. Reaction R00451 (lysA), as in step 9 of reaction sequence 54.

Reaction sequence 56 (genes listed for only part of it):
Step 1: D-Glyceraldehyde 3-phosphate + Pyruvate <=> 1-Deoxy-D-xylulose 5-phosphate. Pyruvate + D-Glyceraldehyde 3-phosphate <=> 1-Deoxy-D-xylulose 5-phosphate + CO2 (R05636, EC 2.2.1.7). Catalysed by 1-deoxy-D-xylulose-5-phosphate synthase: HPK19_01670.
Step 2: 1-Deoxy-D-xylulose 5-phosphate <=> 2-C-Methyl-D-erythritol 4-phosphate. 2-C-Methyl-D-erythritol 4-phosphate + NADP+ <=> 1-Deoxy-D-xylulose 5-phosphate + NADPH + H+ (R05688, EC 1.1.1.267). Catalysed by 1-deoxy-D-xylulose-5-phosphate reductoisomerase: HPK19_09500.
Step 3: 2-C-Methyl-D-erythritol 4-phosphate <=> 4-(Cytidine 5'-diphospho)-2-C-methyl-D-erythritol. 2-C-Methyl-D-erythritol 4-phosphate + CTP <=> 4-(Cytidine 5'-diphospho)-2-C-methyl-D-erythritol + Diphosphate (R05633, EC 2.7.7.60). Catalysed by 2-C-methyl-D-erythritol 4-phosphate cytidylyltransferase: ispD (HPK19_18450).
Step 4: 4-(Cytidine 5'-diphospho)-2-C-methyl-D-erythritol <=> 2-Phospho-4-(cytidine 5'-diphospho)-2-C-methyl-D-erythritol. 4-(Cytidine 5'-diphospho)-2-C-methyl-D-erythritol + ATP <=> 2-Phospho-4-(cytidine 5'-diphospho)-2-C-methyl-D-erythritol + ADP (R05634, EC 2.7.1.148). Catalysed by 4-diphosphocytidyl-2-C-methyl-D-erythritol kinase: HPK19_18145.
Step 5: 2-Phospho-4-(cytidine 5'-diphospho)-2-C-methyl-D-erythritol <=> 2-C-Methyl-D-erythritol 2,4-cyclodiphosphate. 2-Phospho-4-(cytidine 5'-diphospho)-2-C-methyl-D-erythritol <=> 2-C-Methyl-D-erythritol 2,4-cyclodiphosphate + CMP (R05637, EC 4.6.1.12). Catalysed by 2-C-methyl-D-erythritol 2,4-cyclodiphosphate synthase: HPK19_18455.
Step 6: 2-C-Methyl-D-erythritol 2,4-cyclodiphosphate <=> 1-Hydroxy-2-methyl-2-butenyl 4-diphosphate. 2-C-Methyl-D-erythritol 2,4-cyclodiphosphate + 2 Reduced ferredoxin <=> 1-Hydroxy-2-methyl-2-butenyl 4-diphosphate + H2O + 2 Oxidized ferredoxin (R08689, EC 1.17.7.1). Catalysed by (E)-4-hydroxy-3-methylbut-2-enyl-diphosphate synthase: ispG (HPK19_01240). Alternatively: 1-Hydroxy-2-methyl-2-butenyl 4-diphosphate + H2O + Oxidized flavodoxin <=> 2-C-Methyl-D-erythritol 2,4-cyclodiphosphate + Reduced flavodoxin (R10859, EC 1.17.7.3). Catalysed by (E)-4-hydroxy-3-methylbut-2-enyl-diphosphate synthase: ispG.
Step 7: 1-Hydroxy-2-methyl-2-butenyl 4-diphosphate <=> Isopentenyl diphosphate. 1-Hydroxy-2-methyl-2-butenyl 4-diphosphate + 2 Reduced ferredoxin + 2 H+ <=> Isopentenyl diphosphate + 2 Oxidized ferredoxin + H2O (R05884, EC 1.17.7.4). Catalysed by 4-hydroxy-3-methylbut-2-en-1-yl diphosphate reductase: HPK19_01125.
Step 8: Isopentenyl diphosphate <=> Dimethylallyl diphosphate. Reaction R01123. No gene is listed for this step.

Reaction sequence 57 (genes listed for only part of it):
Step 1: Malonyl-[acyl-carrier protein] <=> Malonyl-[acp] methyl ester. Reaction R09543. No gene is listed for this step.
Step 2: Malonyl-[acp] methyl ester <=> 3-Ketoglutaryl-[acp] methyl ester. Malonyl-[acp] methyl ester + Malonyl-[acyl-carrier protein] <=> 3-Ketoglutaryl-[acp] methyl ester + CO2 + Acyl-carrier protein (R10115, EC 2.3.1.179). Catalysed by 3-oxoacyl-[acyl-carrier-protein] synthase II: fabF.
Step 3: 3-Ketoglutaryl-[acp] methyl ester <=> 3-Hydroxyglutaryl-[acp] methyl ester. 3-Ketoglutaryl-[acp] methyl ester + NADPH + H+ <=> 3-Hydroxyglutaryl-[acp] methyl ester + NADP+ (R10116, EC 1.1.1.100). Catalysed by 3-oxoacyl-[acyl-carrier protein] reductase: HPK19_04135, fabG, HPK19_09310, HPK19_22690.
Step 4: 3-Hydroxyglutaryl-[acp] methyl ester <=> Enoylglutaryl-[acp] methyl ester. 3-Hydroxyglutaryl-[acp] methyl ester <=> Enoylglutaryl-[acp] methyl ester + H2O (R10117, EC 4.2.1.59). Catalysed by 3-hydroxyacyl-[acyl-carrier-protein] dehydratase: fabZ.
Step 5: Enoylglutaryl-[acp] methyl ester <=> Glutaryl-[acp] methyl ester. Enoylglutaryl-[acp] methyl ester + NADPH + H+ <=> Glutaryl-[acp] methyl ester + NADP+ (R10118, EC 1.3.1.10). Catalysed by enoyl-[acyl-carrier protein] reductase I: fabI.
Step 6: Glutaryl-[acp] methyl ester <=> 3-Ketopimeloyl-[acp] methyl ester. Glutaryl-[acp] methyl ester + Malonyl-[acyl-carrier protein] <=> 3-Ketopimeloyl-[acp] methyl ester + CO2 + Acyl-carrier protein (R10119, EC 2.3.1.179). Catalysed by 3-oxoacyl-[acyl-carrier-protein] synthase II: fabF.
Step 7: 3-Ketopimeloyl-[acp] methyl ester <=> 3-Hydroxypimeloyl-[acp] methyl ester. 3-Ketopimeloyl-[acp] methyl ester + NADPH + H+ <=> 3-Hydroxypimeloyl-[acp] methyl ester + NADP+ (R10120, EC 1.1.1.100). Catalysed by 3-oxoacyl-[acyl-carrier protein] reductase: HPK19_04135, fabG, HPK19_09310, HPK19_22690.
Step 8: 3-Hydroxypimeloyl-[acp] methyl ester <=> Enoylpimeloyl-[acp] methyl ester. 3-Hydroxypimeloyl-[acp] methyl ester <=> Enoylpimeloyl-[acp] methyl ester + H2O (R10121, EC 4.2.1.59). Catalysed by 3-hydroxyacyl-[acyl-carrier-protein] dehydratase: fabZ.
Step 9: Enoylpimeloyl-[acp] methyl ester <=> Pimeloyl-[acyl-carrier protein] methyl ester. Enoylpimeloyl-[acp] methyl ester + NADPH + H+ <=> Pimeloyl-[acyl-carrier protein] methyl ester + NADP+ (R10122, EC 1.3.1.10). Catalysed by enoyl-[acyl-carrier protein] reductase I: fabI.
Step 10: Pimeloyl-[acyl-carrier protein] methyl ester <=> Pimeloyl-[acyl-carrier protein]. Reaction R09725. No gene is listed for this step.

Reaction sequence 58 (genes listed for only part of it):
Step 1: Sulfur-carrier protein <=> Adenylyl-[sulfur-carrier protein]. Sulfur-carrier protein + ATP <=> Adenylyl-[sulfur-carrier protein] + Diphosphate (R07459, EC 2.7.7.73). Catalysed by sulfur carrier protein ThiS adenylyltransferase: HPK19_14085.
Step 2: Adenylyl-[sulfur-carrier protein] <=> Thiocarboxy-[sulfur-carrier protein]. [Enzyme]-S-sulfanylcysteine + Adenylyl-[sulfur-carrier protein] + Reduced acceptor <=> AMP + Thiocarboxy-[sulfur-carrier protein] + [Enzyme]-cysteine + Acceptor (R07461, EC 2.8.1.4). Catalysed by tRNA uracil 4-sulfurtransferase: thiI (HPK19_22610).
Step 3: New starting compound: Glycine <=> Iminoglycine. Glycine + Oxygen <=> Iminoglycine + Hydrogen peroxide (R07463, EC 1.4.3.19). Catalysed by glycine oxidase: thiO (HPK19_14070).
Step 4: 1-Deoxy-D-xylulose 5-phosphate + Iminoglycine + Thiocarboxy-[sulfur-carrier protein] <=> 2-[(2R,5Z)-2-Carboxy-4-methylthiazol-5(2H)-ylidene]ethyl phosphate. 1-Deoxy-D-xylulose 5-phosphate + Iminoglycine + Thiocarboxy-[sulfur-carrier protein] <=> 2-[(2R,5Z)-2-Carboxy-4-methylthiazol-5(2H)-ylidene]ethyl phosphate + Sulfur-carrier protein + 2 H2O (R10247, EC 2.8.1.10). Catalysed by thiazole synthase: HPK19_14080.
Step 5: 2-[(2R,5Z)-2-Carboxy-4-methylthiazol-5(2H)-ylidene]ethyl phosphate <=> 2-(2-Carboxy-4-methylthiazol-5-yl)ethyl phosphate (R09977, EC 5.3.99.10). Catalysed by thiazole tautomerase (transcriptional regulator TenI): HPK19_14065.
Step 6: New starting compound: Aminoimidazole ribotide <=> 4-Amino-2-methyl-5-(phosphooxymethyl)pyrimidine. Aminoimidazole ribotide + S-Adenosyl-L-methionine <=> 4-Amino-2-methyl-5-(phosphooxymethyl)pyrimidine + 5'-Deoxyadenosine + L-Methionine + Formate + CO (R03472, EC 4.1.99.17). Catalysed by phosphomethylpyrimidine synthase: thiC (HPK19_14060).
Step 7: 4-Amino-2-methyl-5-(phosphooxymethyl)pyrimidine <=> 4-Amino-5-hydroxymethyl-2-methylpyrimidine diphosphate. Reaction R04509 (thiD), as in step 3 of reaction sequence 42.
Step 8: 4-Amino-5-hydroxymethyl-2-methylpyrimidine diphosphate + 2-(2-Carboxy-4-methylthiazol-5-yl)ethyl phosphate <=> Thiamin monophosphate. 4-Amino-5-hydroxymethyl-2-methylpyrimidine diphosphate + 2-(2-Carboxy-4-methylthiazol-5-yl)ethyl phosphate <=> Thiamin monophosphate + Diphosphate + CO2 (R10712, EC 2.5.1.3). Catalysed by thiamine-phosphate pyrophosphorylase: HPK19_16255.
Step 9: Thiamin monophosphate <=> Thiamin diphosphate. Reaction R00617. No gene is listed for this step.

Reaction sequence 59:
Step 1: L-Glutamine <=> Carbamoyl phosphate. 2 ATP + L-Glutamine + HCO3- + H2O <=> 2 ADP + Orthophosphate + L-Glutamate + Carbamoyl phosphate (R00575, EC 6.3.5.5). Catalysed by carbamoyl-phosphate synthase large subunit: carB (HPK19_09890); carbamoyl-phosphate synthase small subunit: carA (HPK19_09895).
Step 2: Carbamoyl phosphate <=> N-Carbamoyl-L-aspartate. Carbamoyl phosphate + L-Aspartate <=> Orthophosphate + N-Carbamoyl-L-aspartate (R01397, EC 2.1.3.2). Catalysed by aspartate carbamoyltransferase catalytic subunit: HPK19_09905.
Step 3: N-Carbamoyl-L-aspartate <=> (S)-Dihydroorotate. (S)-Dihydroorotate + H2O <=> N-Carbamoyl-L-aspartate (R01993, EC 3.5.2.3). Catalysed by dihydroorotase: HPK19_04760, HPK19_09900, HPK19_13415.
Step 4: (S)-Dihydroorotate <=> Orotate. (S)-Dihydroorotate + Quinone <=> Orotate + Hydroquinone (R01868, EC 1.3.5.2). Catalysed by dihydroorotate dehydrogenase: HPK19_08595. Alternatively: (S)-Dihydroorotate + NAD+ <=> Orotate + H+ + NADH (R01869, EC 1.3.1.14). Catalysed by dihydroorotate dehydrogenase electron transfer subunit: HPK19_09885; dihydroorotate dehydrogenase (NAD+) catalytic subunit: HPK19_09880.
Step 5: Orotate + 5-Phospho-alpha-D-ribose 1-diphosphate <=> Orotidine 5'-phosphate. Orotidine 5'-phosphate + Diphosphate <=> Orotate + 5-Phospho-alpha-D-ribose 1-diphosphate (R01870, EC 2.4.2.10). Catalysed by orotate phosphoribosyltransferase: pyrE (HPK19_00055), HPK19_09870.
Step 6: Orotidine 5'-phosphate <=> UMP. Orotidine 5'-phosphate <=> UMP + CO2 (R00965, EC 4.1.1.23). Catalysed by orotidine-5'-phosphate decarboxylase: pyrF (HPK19_09875).

Reaction sequence 60 (genes listed for only part of it):
Step 1: L-Leucine <=> 4-Methyl-2-oxopentanoate. L-Leucine + 2-Oxoglutarate <=> 4-Methyl-2-oxopentanoate + L-Glutamate (R01090, EC 2.6.1.42). Catalysed by branched-chain amino acid aminotransferase: ilvE.
Step 2: 4-Methyl-2-oxopentanoate + Enzyme N6-(lipoyl)lysine => [Dihydrolipoyllysine-residue (2-methylpropanoyl)transferase] S-(3-methylbutanoyl)dihydrolipoyllysine. 4-Methyl-2-oxopentanoate + Thiamin diphosphate <=> 3-Methyl-1-hydroxybutyl-ThPP + CO2 (R07601, EC 1.2.4.4). Catalysed by 2-oxoisovalerate dehydrogenase E1 component subunit alpha: HPK19_01745; 2-oxoisovalerate dehydrogenase E1 component subunit beta: HPK19_01750. Then: 3-Methyl-1-hydroxybutyl-ThPP + Enzyme N6-(lipoyl)lysine <=> [Dihydrolipoyllysine-residue (2-methylpropanoyl)transferase] S-(3-methylbutanoyl)dihydrolipoyllysine + Thiamin diphosphate (R07602, EC 1.2.4.4). Catalysed by 2-oxoisovalerate dehydrogenase E1 component subunit alpha: HPK19_01745; 2-oxoisovalerate dehydrogenase E1 component subunit beta: HPK19_01750.
Step 3: [Dihydrolipoyllysine-residue (2-methylpropanoyl)transferase] S-(3-methylbutanoyl)dihydrolipoyllysine <=> 3-Methylbutanoyl-CoA + Enzyme N6-(dihydrolipoyl)lysine. 3-Methylbutanoyl-CoA + Enzyme N6-(dihydrolipoyl)lysine <=> CoA + [Dihydrolipoyllysine-residue (2-methylpropanoyl)transferase] S-(3-methylbutanoyl)dihydrolipoyllysine (R04097, EC 2.3.1.168). Catalysed by 2-oxoisovalerate dehydrogenase E2 component (dihydrolipoyl transacylase): HPK19_01755.
Step 4: Enzyme N6-(dihydrolipoyl)lysine <=> Enzyme N6-(lipoyl)lysine. Reaction R07618 (lpdA), as in step 3 of reaction sequence 21.
Step 5: From the product of step 3: 3-Methylbutanoyl-CoA <=> 3-Methylcrotonyl-CoA. 3-Methylbutanoyl-CoA + FAD <=> 3-Methylcrotonyl-CoA + FADH2 (R04095, EC 1.3.8.7). Catalysed by acyl-CoA dehydrogenase: HPK19_06810, HPK19_07150, HPK19_07190, HPK19_11670.
Step 6: 3-Methylcrotonyl-CoA <=> 3-Methylglutaconyl-CoA. Reaction R04138. No gene is listed for this step.
Step 7: 3-Methylglutaconyl-CoA <=> (S)-3-Hydroxy-3-methylglutaryl-CoA. Reaction R02085. No gene is listed for this step.
Step 8: (S)-3-Hydroxy-3-methylglutaryl-CoA <=> Acetoacetate. (S)-3-Hydroxy-3-methylglutaryl-CoA <=> Acetyl-CoA + Acetoacetate (R01360, EC 4.1.3.4). Catalysed by hydroxymethylglutaryl-CoA lyase: HPK19_05875, HPK19_16215.

Reaction sequence 61 (genes listed for only part of it):
Step 1: L-Tryptophan <=> L-Formylkynurenine. L-Tryptophan + Oxygen <=> L-Formylkynurenine (R00678, EC 1.13.11.11). Catalysed by tryptophan 2,3-dioxygenase: kynA (HPK19_06520), HPK19_15320.
Step 2: L-Formylkynurenine <=> L-Kynurenine. L-Formylkynurenine + H2O <=> Formate + L-Kynurenine (R01959, EC 3.5.1.9). Catalysed by arylformamidase: kynB (HPK19_15325).
Step 3: L-Kynurenine <=> 3-Hydroxy-L-kynurenine. Reaction R01960. No gene is listed for this step.
Step 4: 3-Hydroxy-L-kynurenine <=> 3-Hydroxyanthranilate. 3-Hydroxy-L-kynurenine + H2O <=> 3-Hydroxyanthranilate + L-Alanine (R02668, EC 3.7.1.3). Catalysed by kynureninase: kynU (HPK19_11035), kynU (HPK19_15330).
Step 5: 3-Hydroxyanthranilate <=> 2-Amino-3-carboxymuconate semialdehyde. 3-Hydroxyanthranilate + Oxygen <=> 2-Amino-3-carboxymuconate semialdehyde (R02665, EC 1.13.11.6). Catalysed by 3-hydroxyanthranilate 3,4-dioxygenase: HPK19_02400.
Step 6: 2-Amino-3-carboxymuconate semialdehyde <=> Quinolinate. Quinolinate + H2O <=> 2-Amino-3-carboxymuconate semialdehyde (R04293). Non-enzymatic.
Step 7: Quinolinate <=> Nicotinate D-ribonucleotide. Reaction R03348 (nadC), as in step 3 of reaction sequence 22.
Step 8: Nicotinate D-ribonucleotide <=> Deamino-NAD+. Reaction R03005 (nadD), as in step 4 of reaction sequence 22.
Step 9: Deamino-NAD+ <=> NAD+. Reaction R00189 (nadE), as in step 5 of reaction sequence 22.

Reaction sequence 62 (genes listed for only part of it):
Step 1: Oxaloacetate + Propanoyl-CoA <=> 2-Methylcitrate. 2-Methylcitrate + CoA <=> Propanoyl-CoA + Oxaloacetate + H2O (R00931, EC 2.3.3.5). Catalysed by 2-methylcitrate synthase: citZ.
Step 2: 2-Methylcitrate <=> 2-Methyl-trans-aconitate. Reaction R11263. No gene is listed for this step.
Step 3: 2-Methyl-trans-aconitate <=> (Z)-But-2-ene-1,2,3-tricarboxylate. Reaction R11264. No gene is listed for this step.
Step 4: (Z)-But-2-ene-1,2,3-tricarboxylate <=> (2S,3R)-3-Hydroxybutane-1,2,3-tricarboxylate. (2S,3R)-3-Hydroxybutane-1,2,3-tricarboxylate <=> (Z)-But-2-ene-1,2,3-tricarboxylate + H2O (R04425, EC 4.2.1.99). Catalysed by aconitate hydratase A / 2-methylisocitrate dehydratase: acnA.
Step 5: (2S,3R)-3-Hydroxybutane-1,2,3-tricarboxylate <=> Succinate. (2S,3R)-3-Hydroxybutane-1,2,3-tricarboxylate <=> Pyruvate + Succinate (R00409, EC 4.1.3.30). Catalysed by isocitrate/methylisocitrate lyase: aceA.
Step 6: Succinate <=> Fumarate. Reaction R02164 (sdhA, sdhB), as in step 5 of reaction sequence 21.
Step 7: Fumarate <=> (S)-Malate. Reaction R01082 (HPK19_20835, fumC), as in step 6 of reaction sequence 21.
Step 8: (S)-Malate <=> Oxaloacetate. Reaction R00342 (mdh), as in step 7 of reaction sequence 21. Alternatively: Reaction R00361 (HPK19_17650), as in step 7 of reaction sequence 21.

Reaction sequence 63 (genes listed for only part of it):
Step 1: L-Tryptophan <=> L-Formylkynurenine. Reaction R00678 (kynA, HPK19_15320), as in step 1 of reaction sequence 61.
Step 2: L-Formylkynurenine <=> L-Kynurenine. Reaction R01959 (kynB), as in step 2 of reaction sequence 61.
Step 3: L-Kynurenine <=> 3-Hydroxy-L-kynurenine. Reaction R01960. No gene is listed for this step.
Step 4: 3-Hydroxy-L-kynurenine <=> 3-Hydroxyanthranilate. Reaction R02668 (kynU), as in step 4 of reaction sequence 61.
Step 5: 3-Hydroxyanthranilate <=> 2-Amino-3-carboxymuconate semialdehyde. Reaction R02665 (HPK19_02400), as in step 5 of reaction sequence 61.
Step 6: 2-Amino-3-carboxymuconate semialdehyde <=> 2-Aminomuconate semialdehyde. 2-Amino-3-carboxymuconate semialdehyde <=> 2-Aminomuconate semialdehyde + CO2 (R04323, EC 4.1.1.45). Catalysed by aminocarboxymuconate-semialdehyde decarboxylase: HPK19_02405.
Step 7: 2-Aminomuconate semialdehyde <=> 2-Aminomuconate. 2-Aminomuconate semialdehyde + NAD+ + H2O <=> 2-Aminomuconate + H+ + NADH (R03889, EC 1.2.1.32). Catalysed by aminomuconate-semialdehyde/2-hydroxymuconate-6-semialdehyde dehydrogenase: HPK19_02415.

Reaction sequence 64 (genes listed for only part of it):
Step 1: Cob(II)yrinate a,c diamide <=> Adenosyl cobyrinate a,c diamide. 2 ATP + 2 Cob(II)yrinate a,c diamide + [Reduced NADPH---hemoprotein reductase] <=> 2 Triphosphate + 2 Adenosyl cobyrinate a,c diamide + [Oxidized NADPH---hemoprotein reductase] (R12184, EC 2.5.1.17). Catalysed by cob(I)alamin adenosyltransferase: HPK19_02760.
Step 2: Adenosyl cobyrinate a,c diamide <=> Adenosyl cobyrinate hexaamide. Reaction R05225. No gene is listed for this step.
Step 3: Adenosyl cobyrinate hexaamide <=> Adenosyl cobinamide. Reaction R07302. No gene is listed for this step.
Step 4: Adenosyl cobinamide <=> Adenosyl cobinamide phosphate. Adenosyl cobinamide + ATP <=> Adenosyl cobinamide phosphate + ADP (R05221, EC 2.7.1.156). Catalysed by adenosylcobinamide kinase / adenosylcobinamide-phosphate guanylyltransferase: cobU (HPK19_13905). Alternatively: Adenosyl cobinamide + GTP <=> Adenosyl cobinamide phosphate + GDP (R06558, EC 2.7.1.156). Catalysed by adenosylcobinamide kinase / adenosylcobinamide-phosphate guanylyltransferase: cobU.
Step 5: Adenosyl cobinamide phosphate <=> Adenosine-GDP-cobinamide. Adenosyl cobinamide phosphate + GTP <=> Adenosine-GDP-cobinamide + Diphosphate (R05222, EC 2.7.7.62). Catalysed by adenosylcobinamide kinase / adenosylcobinamide-phosphate guanylyltransferase: cobU.
Step 6: New starting compound: Dimethylbenzimidazole <=> N1-(5-Phospho-alpha-D-ribosyl)-5,6-dimethylbenzimidazole. Reaction R04148. No gene is listed for this step.
Step 7: N1-(5-Phospho-alpha-D-ribosyl)-5,6-dimethylbenzimidazole <=> alpha-Ribazole. N1-(5-Phospho-alpha-D-ribosyl)-5,6-dimethylbenzimidazole + H2O <=> alpha-Ribazole + Orthophosphate (R04594, EC 3.1.3.73). Catalysed by alpha-ribazole phosphatase: HPK19_13895.
Step 8: Adenosine-GDP-cobinamide + alpha-Ribazole <=> Cobamide coenzyme. Cobamide coenzyme + GMP <=> Adenosine-GDP-cobinamide + alpha-Ribazole (R05223, EC 2.7.8.26). Catalysed by adenosylcobinamide-GDP ribazoletransferase: cobS (HPK19_13900).

Reaction sequence 65 (genes listed for only part of it):
Step 1: D-Gluconic acid <=> 2-Dehydro-3-deoxy-D-gluconate. Reaction R01538. No gene is listed for this step.
Step 2: 2-Dehydro-3-deoxy-D-gluconate <=> 2-Dehydro-3-deoxy-6-phospho-D-gluconate. ATP + 2-Dehydro-3-deoxy-D-gluconate <=> ADP + 2-Dehydro-3-deoxy-6-phospho-D-gluconate (R01541, EC 2.7.1.45). Catalysed by 2-dehydro-3-deoxygluconokinase: HPK19_00525, HPK19_04775.
Step 3: 2-Dehydro-3-deoxy-6-phospho-D-gluconate <=> D-Glyceraldehyde 3-phosphate + Pyruvate (R05605, EC 4.1.2.14). Catalysed by 2-dehydro-3-deoxyphosphogluconate aldolase / (4S)-4-hydroxy-2-oxoglutarate aldolase: HPK19_00530; 2-dehydro-3-deoxy-phosphogluconate aldolase: HPK19_13380.
Step 4: D-Glyceraldehyde 3-phosphate <=> 3-Phospho-D-glyceroyl phosphate. Reaction R01061 (gap, HPK19_22855), as in step 6 of reaction sequence 8. Alternatively: Reaction R01063 (HPK19_22855), as in step 6 of reaction sequence 8.
Step 5: 3-Phospho-D-glyceroyl phosphate <=> 3-Phospho-D-glycerate. Reaction R01512 (HPK19_15805), as in step 7 of reaction sequence 8.

Reaction sequence 66 (genes listed for only part of it):
Step 1: L-Methionine <=> S-Adenosyl-L-methionine. Reaction R00177 (HPK19_21915), as in step 1 of reaction sequence 7.
Step 2: S-Adenosyl-L-methionine <=> S-Adenosyl-L-homocysteine (R10404, EC 2.1.1.-). Catalysed by putative AdoMet-dependent methyltransferase: HPK19_02695.
Step 3: S-Adenosyl-L-homocysteine <=> S-Ribosyl-L-homocysteine. S-Adenosyl-L-homocysteine + H2O <=> S-Ribosyl-L-homocysteine + Adenine (R00194, EC 3.2.2.9). Catalysed by adenosylhomocysteine nucleosidase: HPK19_22325, mtnN.
Step 4: S-Ribosyl-L-homocysteine <=> L-Homocysteine. S-Ribosyl-L-homocysteine <=> (S)-4,5-Dihydroxypentane-2,3-dione + L-Homocysteine (R01291, EC 4.4.1.21). Catalysed by S-ribosylhomocysteine lyase: HPK19_02700.
Step 5: L-Homocysteine <=> L-Cystathionine. O-Acetyl-L-serine + L-Homocysteine <=> L-Cystathionine + Acetate (R10305, EC 2.5.1.134). Catalysed by cystathionine beta-synthase (O-acetyl-L-serine): HPK19_02685.
Step 6: L-Cystathionine <=> L-Cysteine. Reaction R01001. No gene is listed for this step.

Reaction sequence 67 (genes listed for only part of it):
Step 1: UDP <=> dUDP. Reaction R02018 (nrdE, HPK19_21100, nrdF), as in step 7 of reaction sequence 16.
Step 2: dUDP <=> dUTP. Reaction R02331 (ndk), as in step 8 of reaction sequence 16.
Step 3: dUTP <=> dUMP. dUTP + H2O <=> dUMP + Diphosphate (R02100, EC 3.6.1.23). Catalysed by dUTP diphosphatase: HPK19_07110.
Step 4: dUMP <=> dTMP. Reaction R02101 or R06613. No gene is listed for this step.
Step 5: dTMP <=> dTDP. ATP + dTMP <=> ADP + dTDP (R02094, EC 2.7.4.9). Catalysed by dTMP kinase: HPK19_18065.
Step 6: dTDP <=> dTTP. ATP + dTDP <=> ADP + dTTP (R02093, EC 2.7.4.6). Catalysed by nucleoside-diphosphate kinase: ndk.

Reaction sequence 68 (genes listed for only part of it):
Step 1: L-Tyrosine <=> 3-(4-Hydroxyphenyl)pyruvate. L-Tyrosine + 2-Oxoglutarate <=> 3-(4-Hydroxyphenyl)pyruvate + L-Glutamate (R00734, EC 2.6.1.1, 2.6.1.9). Catalysed by aspartate aminotransferase: HPK19_03050; histidinol-phosphate aminotransferase: HPK19_09165. Alternatively: L-Tyrosine + H2O + Oxygen <=> 3-(4-Hydroxyphenyl)pyruvate + Ammonia + Hydrogen peroxide (R00729, EC 1.4.3.2). Catalysed by L-amino-acid oxidase: HPK19_12970, HPK19_15545.
Step 2: 3-(4-Hydroxyphenyl)pyruvate <=> Homogentisate. 3-(4-Hydroxyphenyl)pyruvate + Oxygen <=> Homogentisate + CO2 (R02521, EC 1.13.11.27). Catalysed by 4-hydroxyphenylpyruvate dioxygenase: hppD (HPK19_09185).
Step 3: Homogentisate <=> 4-Maleylacetoacetate. Homogentisate + Oxygen <=> 4-Maleylacetoacetate (R02519, EC 1.13.11.5). Catalysed by homogentisate 1,2-dioxygenase: HPK19_09170.
Step 4: 4-Maleylacetoacetate <=> 4-Fumarylacetoacetate. Reaction R03181. No gene is listed for this step.
Step 5: 4-Fumarylacetoacetate <=> Acetoacetate + Fumarate. Reaction R01364. No gene is listed for this step.

Reaction sequence 69:
Step 1: Sulfate <=> Adenylyl sulfate. ATP + Sulfate <=> Diphosphate + Adenylyl sulfate (R00529, EC 2.7.7.4). Catalysed by sulfate adenylyltransferase: sat (HPK19_01495).
Step 2: Adenylyl sulfate <=> 3'-Phosphoadenylyl sulfate. ATP + Adenylyl sulfate <=> ADP + 3'-Phosphoadenylyl sulfate (R00509, EC 2.7.1.25). Catalysed by adenylylsulfate kinase: cysC (HPK19_01490).
Step 3: 3'-Phosphoadenylyl sulfate <=> Sulfite. Thioredoxin + 3'-Phosphoadenylyl sulfate <=> Thioredoxin disulfide + Sulfite + Adenosine 3',5'-bisphosphate (R02021, EC 1.8.4.8). Catalysed by phosphoadenosine phosphosulfate reductase: HPK19_01500.
Step 4: Sulfite <=> Hydrogen sulfide. Hydrogen sulfide + 3 NADP+ + 3 H2O <=> Sulfite + 3 NADPH + 3 H+ (R00858, EC 1.8.1.2). Catalysed by sulfite reductase (NADPH) flavoprotein alpha-component: HPK19_05140.

Reaction sequence 70 (genes listed for only part of it):
Step 1: Acetyl-CoA <=> Malonyl-CoA. ATP + Acetyl-CoA + HCO3- <=> ADP + Orthophosphate + Malonyl-CoA (R00742, EC 6.4.1.2). Catalysed by acetyl-CoA carboxylase, biotin carboxylase subunit: accC (HPK19_01630), HPK19_16225; acetyl-CoA carboxylase carboxyl transferase subunit alpha: accA (HPK19_22760); acetyl-CoA carboxylase carboxyl transferase subunit beta: HPK19_22755.
Step 2: Malonyl-CoA <=> Malonyl-[acyl-carrier protein]. Malonyl-CoA + Acyl-carrier protein <=> CoA + Malonyl-[acyl-carrier protein] (R01626, EC 2.3.1.39). Catalysed by [acyl-carrier-protein] S-malonyltransferase: fabD (HPK19_09660).
Step 3: From the substrate of step 1: Acetyl-CoA <=> Acetyl-[acyl-carrier protein]. Reaction R01624. No gene is listed for this step.
Step 4: Acetyl-[acyl-carrier protein] + Malonyl-[acyl-carrier protein] <=> Acetoacetyl-[acp]. Reaction R04355 (fabF), as in step 1 of reaction sequence 1.
Alternative to steps 3-4: Acetyl-CoA + Malonyl-[acyl-carrier protein] <=> Acetoacetyl-[acp]. Acetyl-CoA + Malonyl-[acyl-carrier protein] <=> Acetoacetyl-[acp] + CoA + CO2 (R10707, EC 2.3.1.180). Catalysed by 3-oxoacyl-[acyl-carrier-protein] synthase III: HPK19_12115, HPK19_22315.

Reaction sequence 71 (genes listed for only part of it):
Step 1: AMP <=> IMP. Reaction R00181. No gene is listed for this step.
Step 2: IMP <=> Inosine. IMP + H2O <=> Inosine + Orthophosphate (R01126, EC 3.1.3.5). Catalysed by 5'-nucleotidase: HPK19_01435, HPK19_15135; 2',3'-cyclic-nucleotide 2'-phosphodiesterase / 3'-nucleotidase / 5'-nucleotidase: HPK19_11325.
Step 3: From the substrate of step 1: AMP <=> Adenosine. AMP + H2O <=> Adenosine + Orthophosphate (R00183, EC 3.1.3.5). Catalysed by 5'-nucleotidase: HPK19_01435, HPK19_15135; 2',3'-cyclic-nucleotide 2'-phosphodiesterase / 3'-nucleotidase / 5'-nucleotidase: HPK19_11325.
Step 4: Adenosine <=> Inosine. Adenosine + H2O <=> Inosine + Ammonia (R01560, EC 3.5.4.4). Catalysed by purine-nucleoside/S-methyl-5'-thioadenosine phosphorylase / adenosine deaminase: pgeF.
Step 5: Inosine <=> Hypoxanthine. Inosine + Orthophosphate <=> Hypoxanthine + alpha-D-Ribose 1-phosphate (R01863, EC 2.4.2.1). Catalysed by purine-nucleoside phosphorylase: HPK19_02520, HPK19_17400; purine-nucleoside phosphorylase: deoD (HPK19_08135), deoD (HPK19_10590); purine-nucleoside/S-methyl-5'-thioadenosine phosphorylase / adenosine deaminase: pgeF.
Step 6: Hypoxanthine <=> Xanthine. Reaction R01768 or R01769. No gene is listed for this step.
Step 7: Xanthine <=> Urate. Reaction R02103 or R02107. No gene is listed for this step.

Reaction sequence 72 (genes listed for only part of it):
Step 1: L-Glutamate <=> 4-Aminobutanoate. Reaction R00261. No gene is listed for this step.
Step 2: 4-Aminobutanoate <=> Succinate semialdehyde. 4-Aminobutanoate + 2-Oxoglutarate <=> Succinate semialdehyde + L-Glutamate (R01648, EC 2.6.1.19). Catalysed by 4-aminobutyrate aminotransferase: HPK19_01795, HPK19_13050; 4-aminobutyrate aminotransferase / (S)-3-amino-2-methylpropionate transaminase / 5-aminovalerate transaminase: gabT (HPK19_07075), gabT (HPK19_20110).
Step 3: Succinate semialdehyde <=> Succinate. Succinate semialdehyde + NAD+ + H2O <=> Succinate + NADH + H+ (R00713, EC 1.2.1.16). Catalysed by succinate-semialdehyde dehydrogenase / glutarate-semialdehyde dehydrogenase: HPK19_20115. Alternatively: Succinate semialdehyde + NADP+ + H2O <=> Succinate + NADPH + H+ (R00714, EC 1.2.1.16, 1.2.1.79). Catalysed by succinate-semialdehyde dehydrogenase / glutarate-semialdehyde dehydrogenase: HPK19_20115.

Reaction sequence 73:
Step 1: Dimethylallyl diphosphate + Isopentenyl diphosphate <=> Geranyl diphosphate. Dimethylallyl diphosphate + Isopentenyl diphosphate <=> Diphosphate + Geranyl diphosphate (R01658, EC 2.5.1.1). Catalysed by geranylgeranyl diphosphate synthase, type II: HPK19_01665.
Step 2: Geranyl diphosphate + Isopentenyl diphosphate <=> trans,trans-Farnesyl diphosphate. Geranyl diphosphate + Isopentenyl diphosphate <=> Diphosphate + trans,trans-Farnesyl diphosphate (R02003, EC 2.5.1.10). Catalysed by geranylgeranyl diphosphate synthase, type II: HPK19_01665.
Step 3: trans,trans-Farnesyl diphosphate + Isopentenyl diphosphate <=> Geranylgeranyl diphosphate. trans,trans-Farnesyl diphosphate + Isopentenyl diphosphate <=> Diphosphate + Geranylgeranyl diphosphate (R02061, EC 2.5.1.29). Catalysed by geranylgeranyl diphosphate synthase, type II: HPK19_01665.

The pathway described above: Metabolic pathways - Arthrobacter citreus
KEGG pathway acit01100
